Pichia pastoris (edkerk/PichiaPastoris-GEM): Methanol metabolism
Organism: Komagataella pastoris
9 reactions and 15 genes.

reaction | equation | compartment | EC | gene rule | PMID
ferrocytochrome-c:hydrogen-peroxide oxidoreductase | 2 Ferrocytochrome c_C42H44FeN8O8S2R4 + H2O2_H2O2 → 2 Ferricytochrome c_C42H44FeN8O8S2R4 + 2 H2O_H2O | mitochondrion | - | (PAS_chr2-2_0127) or (PAS_chr2-1_0115) | -
superoxide:superoxide oxidoreductase | H2O2_H2O2 → 2 H+_H + Oxygen_O2 | cytosol | - | (PAS_chr4_0786) or (PAS_chr1-1_0275) | -
S-(hydroxymethyl)glutathione dehydrogenase | NAD+_C21H28N7O14P2 + S-(Hydroxymethyl)glutathione_C11H19N3O7S → NADH_C21H29N7O14P2 + H+_H + S-Formylglutathione_C11H17N3O7S | cytosol | - | PAS_chr3_1028 | -
S-Formylglutathione hydrolase | H2O_H2O + S-Formylglutathione_C11H17N3O7S ⇌ Formate_CH2O2 + Glutathione_C10H17N3O6S | cytosol | - | PAS_chr3_0867 | -
S-(hydroxymethyl)glutathione synthase | Glutathione_C10H17N3O6S + Formaldehyde_CH2O → S-(Hydroxymethyl)glutathione_C11H19N3O7S | cytosol | - | PAS_chr2-1_0313 | -
Methanol:oxygen oxidereductase | Oxygen_O2 + Methanol_CH4O → H2O2_H2O2 + Formaldehyde_CH2O | peroxisome | - | (PAS_chr4_0821) or (PAS_chr4_0152) | -
hydrogen-peroxide:hydrogen-peroxide oxidoreductase | 2 H2O2_H2O2 → 2 H2O_H2O | peroxisome | - | PAS_chr2-2_0131 | -
superoxide:superoxide oxidoreductase | H2O2_H2O2 → 2 H+_H + Oxygen_O2 | peroxisome | - | (PAS_chr2-1_0230) or (PAS_chr1-4_0071) or (PAS_chr4_0788) or (PAS_chr1-1_0275) | -
D-Xylulose-5-phosphate:formaldehyde glycolaldehydetransferase | Formaldehyde_CH2O + D-Xylulose 5-phosphate_C5H11O8P → D-Glyceraldehyde 3-phosphate_C3H7O6P + Glycerone_C3H6O3 | peroxisome | - | (PAS_chr3_0832) or (PAS_chr3_0834) | -